One subsystem of AGORA2 Escherichia coli 3003, a genome-scale metabolic model of Escherichia coli 3003, version 2.01: 16 reactions and 30 genes.

reaction | equation | compartment | EC | gene rule | PMID
ADP:alpha-D-aldose-1-phosphate adenylyltransferase | ADP + beta-L-Aldose 1-phosphate <-> ADP-aldose + phosphate | cytosol | - | WP_001098969.1 | -
Amide hydrolase | Amide + H2O <-> R total + Ammonium | cytosol | - | EC3003_RS20470 or WP_001346576.1 | -
cyclic 2,3-diphosphoglycerate synthase | 2,3-bisphosphonato-D-glycerate(5-) + ATP + H+ <-> ADP + Cyclic 2,3-bisphospho-D-glycerate + phosphate | cytosol | - | EC3003_RS14230 or WP_001219242.1 | -
D-Glyceraldehyde 3-phosphate phosphatase | L-arginine + Glyceraldehyde 3-phosphate <-> H+ + L-N2-(2-Carboxyethyl)arginine + phosphate | cytosol | - | EC3003_RS16455 or WP_000357280.1 | -
Carboxylic Acid Dissociation | CO2 + H2O <-> H+ + Bicarbonate | cytosol | 4.2.1.1 | WP_000651599.1 or EC3003_RS01000 | -
Peptidylproline Cis-Trans-Isomerase | Peptidylproline-(Omega=0) <-> Peptidylproline-(Omega=180) | cytosol | 5.2.1.8 | WP_000969371.1 or WP_000861334.1 | -
Aminoacyl-tRNA Aminoacylhydrolase | N-Substituted-Aminoacyl-tRNA + H2O -> N-Substituted-Amino-Acid + tRNA | cytosol | 3.1.1.29 | EC3003_RS19585 | -
S-Adenosyl-L-Methionine:2- (3-Carboxy-3-Aminopropyl)-L-Histidine Methyltransferase | Peptide-2-[3-Carboxy-3-(Methylammonio)Propyl]-L-Histidine + S-Adenosyl-L-homocysteine + H+ <-> Peptide-2-(3-Carboxy-3-Aminopropyl)-L-Histidine + S-Adenosyl-L-methionine | cytosol | 2.1.1.98 | WP_000068699.1 | -
alcohol:NAD+ oxidoreductase | 2-Hydroxymethylnaphthalene + NAD+ <-> 2-Naphthaldehyde + H+ + NADH | cytosol | - | EC3003_RS19865 or EC3003_RS02035 or EC3003_RS06195 or EC3003_RS22380 or WP_000645206.1 or WP_001314371.1 or EC3003_RS05320 or WP_000737363.1 or WP_001058802.1 or EC3003_RS18335 | -
alcohol:NAD+ oxidoreductase | 1-Hydroxymethylnaphthalene + NAD+ <-> 1-Naphthaldehyde + H+ + NADH | cytosol | - | EC3003_RS19865 or EC3003_RS02035 or EC3003_RS06195 or WP_000645206.1 or WP_001314371.1 or EC3003_RS22380 or EC3003_RS05320 or WP_000737363.1 or WP_001058802.1 or EC3003_RS18335 | -
Orthophosphoric-monoester phosphohydrolase (alkaline optimum) | H2O + Phosphate monoester <-> H+ + alcohol + phosphate | cytosol | - | WP_000114251.1 | -
NAD+:peptide-diphthamide N-(ADP-D-ribosyl)transferase | NAD+ + Peptide diphthamide <-> H+ + Nicotinamide + Peptide N-(ADP-D-ribosyl)diphthamide | cytosol | - | WP_000477826.1 or EC3003_RS00310 | -
primary_alcohol:NAD+ oxidoreductase | Primary alcohol + NAD+ <-> Aldehyde + H+ + NADH | cytosol | - | EC3003_RS05320 or WP_000737363.1 or EC3003_RS18335 or WP_001058802.1 or EC3003_RS19865 or EC3003_RS06195 or EC3003_RS02035 or WP_000645206.1 or WP_001314371.1 or EC3003_RS22380 | -
[Acetyl-CoA carboxylase] phosphate phosphohydrolase | [Acetyl-CoA carboxylase] phosphate + H2O <-> [Acetyl-CoA carboxylase] + H+ + phosphate | cytosol | - | WP_000057871.1 or WP_000482901.1 | -
Peroxidase (Multiple Substrates) | Hydrogen peroxide + methanol -> formaldehyde + 2 H2O | cytosol | 1.11.1.21, 1.11.1.6, 1.11.1.7 | (EC3003_RS07345 or EC3003_RS20400) or EC3003_RS20400 | -
Secondary_alcohol:NAD+ oxidoreductase | Secondary alcohol + NAD+ <-> H+ + Ketone + NADH | cytosol | - | EC3003_RS18335 or WP_001058802.1 or WP_000737363.1 or EC3003_RS05320 or EC3003_RS22380 or WP_000645206.1 or WP_001314371.1 or EC3003_RS06195 or EC3003_RS02035 or EC3003_RS19865 | -

Subsystem: Miscellaneous